One subsystem of AGORA 1.03 Bacteroides sp. 9_1_42FAA, a genome-scale metabolic model of Bacteroides sp. 9_1_42FAA: 18 reactions and 12 genes.

1. L-aspartate oxidase, EC 1.4.3.16, 1.4.3.2
   L-aspartate(1-) + H2O + O2 => Hydrogen peroxide + Ammonium + Oxaloacetate  (cytosol)
   Genes: 457395.6.peg.761

2. L-aspartate oxidase, EC 1.5.99
   L-aspartate(1-) + Fumarate => H+ + Iminoaspartate + Succinate  (cytosol)

3. quinolinate synthase, EC 2.5.1.72
   Dihydroxyacetone phosphate + Iminoaspartate => 2 H2O + phosphate + quinolinate(2-)  (cytosol)
   Genes: 457395.6.peg.698

4. Nicotinate-Nucleotide Diphosphorylase (Carboxylating), EC 2.4.2.19
   2 H+ + 5-Phospho-alpha-D-ribose 1-diphosphate + quinolinate(2-) => CO2 + Nicotinate D-ribonucleotide + Diphosphate  (cytosol)
   Genes: 457395.6.peg.2319

5. Nicotinate-Nucleotide Adenylyltransferase, EC 2.7.7.1, 2.7.7.18
   ATP + H+ + Nicotinate D-ribonucleotide => Deamino-NAD+ + Diphosphate  (cytosol)
   Genes: 457395.6.peg.4337

6. NAD synthase (nh3), EC 6.3.1.5, 6.3.5.1
   ATP + Deamino-NAD+ + Ammonium => AMP + H+ + NAD+ + Diphosphate  (cytosol)
   Genes: 457395.6.peg.2329

7. NAD Synthase (Glutamine-Hydrolysing), EC 6.3.5.1
   ATP + Deamino-NAD+ + L-glutamine + H2O => AMP + L-glutamate(1-) + H+ + NAD+ + Diphosphate  (cytosol)
   Genes: 457395.6.peg.2329

8. Nicotinate-nucleotide dimethylbenzimidazole phosphoribosyltransferase, EC 2.4.2.21
   5,6-Dimethylbenzimidazole + Nicotinate D-ribonucleotide => N1-(5-Phospho-alpha-D-ribosyl)-5,6-dimethylbenzimidazole + H+ + Nicotinate  (cytosol)
   Genes: 457395.6.peg.2826

9. NAPRTase, EC 2.4.2.11
   H+ + Nicotinate + 5-Phospho-alpha-D-ribose 1-diphosphate => Nicotinate D-ribonucleotide + Diphosphate  (cytosol)

10. Nicotinate D-Ribonucleotide Phosphohydrolase, EC 3.1.3.-, 3.1.3.5
   H2O + Nicotinate D-ribonucleotide => Nicotinate D-ribonucleoside + phosphate  (cytosol)
   Genes: 457395.6.peg.1483 or (457395.6.peg.637 and 457395.6.peg.638)

11. nucleotide phosphatase, EC 2.4.2.1
   H+ + Nicotinate + alpha-D-Ribose 1-phosphate <=> Nicotinate D-ribonucleoside + phosphate  (cytosol)
   Genes: 457395.6.peg.3657 or 457395.6.peg.4301

12. L-aspartate oxidase, EC 1.4.3.16
   L-aspartate(1-) + O2 => Hydrogen peroxide + H+ + Iminoaspartate  (cytosol)
   Genes: 457395.6.peg.761

13. L-aspartate oxidase
   L-aspartate(1-) + FMN => Reduced FMN + H+ + Iminoaspartate  (cytosol)
   Genes: 457395.6.peg.761

14. NAD Kinase, EC 2.7.1.23
   ATP + NAD+ => ADP + H+ + NADP+  (cytosol)
   Genes: 457395.6.peg.3938

15. NAD kinase (dTTP), EC 2.7.1.23
   dTTP + NAD+ => dTDP + H+ + NADP+  (cytosol)
   Genes: 457395.6.peg.3938

16. NAD Nucleosidase, EC 3.2.2.5, 3.2.2.6, 3.5.1.-
   H2O + NAD+ => ADPribose + H+ + Nicotinamide  (cytosol)

17. nicotinamidase, EC 3.5.1.19
   H2O + Nicotinamide => Nicotinate + Ammonium  (cytosol)

18. Purine-Nucleoside Phosphorylase, EC 2.4.2, 2.4.2.1
   phosphate + N-Ribosylnicotinamide <=> H+ + Nicotinamide + alpha-D-Ribose 1-phosphate  (cytosol)
   Genes: 457395.6.peg.3657 or 457395.6.peg.4301

Subsystem: NAD metabolism